Path2Models BMID000000142193: Biosynthesis of ansamycins
Organism: Streptococcus pneumoniae SPN994039
1 reaction and 6 genes.
The model assigns no subsystems; reactions are grouped by the KEGG pathway of their KEGG reaction, so a group may be only a fragment of its pathway. Arrows are two-way because the pipeline did not curate directions.

reaction | equation | compartment | EC | gene rule | PMID
MNXR60191_i: sedoheptulose-7-phosphate:D-glyceraldehyde-3-phosphate glycolaldehydetransferase | sedoheptulose 7-phosphate(2-) + 1-deoxy-1-imino-D-erythrose 4-phosphate <=> 3-amino-3-deoxy-D-fructose 6-phosphate + D-ribose 5-phosphate | intracellular | 2.2.1.-, 2.2.1.1 | SPN994039_09470 or SPN994039_09480 or SPN994039_14060 or SPN994039_17810 or SPN994039_18730 or SPN994039_18740 | -